# Degradation of aromatic compounds - Francisella uliginis
KEGG pathway frx01220
Organism: Francisella uliginis (Prokaryotes > Bacteria > other Gammaproteobacteria > Francisella)
Genes are placed on KEGG's reference pathway by orthology. The organism may not use every step.
Class: Pathway map

## Reactions
  1-Hydroxymethylnaphthalene => 1-Naphthaldehyde. 1-Hydroxymethylnaphthalene + NAD+ <=> 1-Naphthaldehyde + NADH + H+ (R06917, EC 1.1.1.1). Catalysed by S-(hydroxymethyl)glutathione dehydrogenase / alcohol dehydrogenase: F7310_02205.
  (2-Naphthyl)methanol => 2-Naphthaldehyde. (2-Naphthyl)methanol + NAD+ <=> 2-Naphthaldehyde + NADH + H+ (R06927, EC 1.1.1.1). Catalysed by S-(hydroxymethyl)glutathione dehydrogenase / alcohol dehydrogenase: F7310_02205.
